Phosphatidylethanolamine Biosynthesis PE(20:2(11Z,14Z)/18:2(9Z,12Z)) (SMP0015469, PW016341)

Organism: Homo sapiens
Category: Metabolite Pathway / Metabolic

Summary:
Phosphatidylethanolamines (PE) are a class of phospholipids that incorporate a phosphoric acid headgroup into a diacylglycerol backbone. They are the second most abundant phospholipid in eukaryotic cell membranes, and contrary to phosphatidylcholine, it is concentrated with phosphatidylserine in the cell membrane's inner leaflet. In Homo sapiens, there exist two phosphatidylethanolamine biosynthesis pathways. In the visualization, all enzymes that are dark green in colour are membrane-localized. The first pathway synthesizes phosphatidylethanolamine from ethanolamine via the Kennedy pathway. First, the cytosol-localized enzyme choline/ethanolamine kinase catalyzes the conversion of choline into phosphocholine. Second, choline-phosphate cytidylyltransferase, localized to the endoplasmic reticulum membrane, catalyzes the conversion of phosphocholine to CDP-choline. Last, choline/ethanolaminephosphotransferase catalyzes phosphatidylcholine biosynthesis from CDP-choline. It requires either magnesium or manganese ions as cofactors. Phosphatidylethanolamine is also synthesized from phosphatidylserine at the mitochondrial inner membrane by phosphatidylserine decarboxylase. Phosphatidylserine, itself, is synthesized using a base-exchange reaction with phosphatidylcholine. This reaction is catalyzed by phosphatidylserine synthase which is located in the endoplasmic reticulum membrane.

Reactions:
1. PC(20:2(11Z,14Z)/18:2(9Z,12Z)) + L-Serine => Choline + PS(20:2(11Z,14Z)/18:2(9Z,12Z)); catalysed by Phosphatidylserine synthase 1 (PTDSS1); EC 2.7.8.-
2. PS(20:2(11Z,14Z)/18:2(9Z,12Z)) => Carbon dioxide + PE(20:2(11Z,14Z)/18:2(9Z,12Z)); catalysed by Phosphatidylserine decarboxylase proenzyme (PISD)
3. Ethanolamine + Adenosine triphosphate => Adenosine diphosphate + Hydrogen Ion + O-Phosphoethanolamine; catalysed by Choline kinase alpha (CHKA); EC 2.7.1.82
4. Cytidine triphosphate + O-Phosphoethanolamine => CDP-Ethanolamine + Pyrophosphate; catalysed by Ethanolamine-phosphate cytidylyltransferase (PCYT2); EC 2.7.7.14
5. CDP-Ethanolamine + DG(20:2(11Z,14Z)/18:2(9Z,12Z)/0:0) => Cytidine monophosphate + PE(20:2(11Z,14Z)/18:2(9Z,12Z)); catalysed by Choline/ethanolaminephosphotransferase 1 (CEPT1)

Linked pathways:
Phosphatidylcholine Biosynthesis via PC(20:2(11Z,14Z)/18:2(9Z,12Z))

Proteins:
Phosphatidylserine synthase 1 (PTDSS1, P48651); Phosphatidylserine decarboxylase proenzyme (PISD, Q9UG56); Ethanolamine-phosphate cytidylyltransferase (PCYT2, Q99447); Choline/ethanolaminephosphotransferase 1 (CEPT1, Q9Y6K0); Choline kinase alpha (CHKA, P35790)

Metabolites:
Adenosine diphosphate; Adenosine triphosphate; CDP-Ethanolamine; Carbon dioxide; Choline; Cytidine monophosphate; Cytidine triphosphate; DG(20:2(11Z,14Z)/18:2(9Z,12Z)/0:0); Ethanolamine; Hydrogen Ion; L-Serine; O-Phosphoethanolamine; PC(20:2(11Z,14Z)/18:2(9Z,12Z)); PE(20:2(11Z,14Z)/18:2(9Z,12Z)); PS(20:2(11Z,14Z)/18:2(9Z,12Z)); Pyrophosphate

References:
PMID 22791820, PMID 10893425, PMID 19915674, PMID 1618328, PMID 16554811, PMID 15489334, PMID 9083101, PMID 14702039